# De Novo Triacylglycerol Biosynthesis TG(22:0/14:0/i-13:0) (SMP0109800, PW110843)

Organism: Bos taurus
Category: Metabolic
Propagated by homology from PW036972

## Description
A triglyceride (TG, triacylglycerol, TAG, or triacylglyceride) is an ester derived from glycerol and three fatty acids. Triglycerides are the main constituents of body fat in humans and other animals, as well as vegetable fat. They are also present in the blood to enable the bidirectional transference of adipose fat and blood glucose from the liver, and are a major component of human skin oils (Wikipedia). De novo biosynthesis of triglycerides is also known as the phosphatidic acid pathway, and it is mainly associated with the liver and adipose tissue. All membrane-localized enzymes are coloured dark green in the image. First, dihydroxyacetone phosphate (or glycerone phosphate) from glycolysis is used by the cytosolic enzyme glycerol-3-phosphate dehydrogenase [NAD(+)] to synthesize sn-glycerol 3-phosphate. Second, the mitochondrial outer membrane enzyme glycerol-3-phosphate acyltransferase esterifies an acyl-group to the sn-1 position of sn-glycerol 3-phosphate to form 1-acyl-sn-glycerol 3-phosphate (lysophosphatidic acid or LPA). The next three steps are localized to the endoplasmic reticulum membrane. The enzyme 1-acyl-sn-glycerol-3-phosphate acyltransferase converts LPA into phosphatidic acid (1,2-diacyl-sn-glycerol 3-phosphate) by esterifying an acyl-group to the sn-2 position of the glycerol backbone. Next, magnesium-dependent phosphatidate phosphatase catalyzes the conversion of phosphatidic acid into diacylglycerol. Last, the enzyme diacylglycerol O-acyltransferase synthesizes triacylglycerol from diacylglycerol and a fatty acyl-CoA.

## Reactions
1. NADH + Dihydroxyacetone phosphate + Hydrogen Ion => NAD + Glycerol 3-phosphate; catalysed by Glycerol-3-phosphate dehydrogenase [NAD(+)], cytoplasmic (GPD1)
2. Docosanoyl-CoA + Glycerol 3-phosphate => Coenzyme A + LPA(22:0/0:0); catalysed by Dihydroxyacetone phosphate acyltransferase (GNPAT)
3. Transport: LPA(22:0/0:0) [Mitochondrial Outer Membrane] => LPA(22:0/0:0) [Endoplasmic Reticulum Membrane]
4. Tetradecanoyl-CoA + LPA(22:0/0:0) => Coenzyme A + PA(22:0/14:0); catalysed by 1-acyl-sn-glycerol-3-phosphate acyltransferase alpha (AGPAT1)
5. Water + PA(22:0/14:0) => DG(22:0/14:0/0:0) + Phosphate; catalysed by Lipin 1 (LPIN1)
6. Isotridecanoyl-CoA + DG(22:0/14:0/0:0) => Coenzyme A + TG(22:0/14:0/i-13:0); catalysed by Diacylglycerol O-acyltransferase 1 (DGAT1)

## Linked pathways
Glycolysis via Dihydroxyacetone phosphate

## Proteins
Glycerol-3-phosphate dehydrogenase [NAD(+)], cytoplasmic (GPD1, Q5EA88); Dihydroxyacetone phosphate acyltransferase (GNPAT, A4IF87); Lipin 1 (LPIN1, E1BPE8); Diacylglycerol O-acyltransferase 1 (DGAT1, Q8MK44); 1-acyl-sn-glycerol-3-phosphate acyltransferase alpha (AGPAT1, Q95JH2)

## Metabolites
Coenzyme A; DG(22:0/14:0/0:0); Dihydroxyacetone phosphate; Docosanoyl-CoA; Glycerol 3-phosphate; Hydrogen Ion; Isotridecanoyl-CoA; LPA(22:0/0:0); NAD; NADH; PA(22:0/14:0); Phosphate; TG(22:0/14:0/i-13:0); Tetradecanoyl-CoA; Water

## References
PMID 8944226